One subsystem of Skeletal Muscle ['T3(81360)'] (ACabbia/tissueModels-distance), a genome-scale metabolic model of an organism or community that the file does not name: 3 reactions and 1 gene.
The model file names no subsystems; reactions are grouped by the subsystem or pathway that their identifiers have in BiGG, VMH, KEGG or MetaCyc, so a group may be only a fragment of its pathway.

reaction | equation | compartment | EC | gene rule | PMID
RE2677 | N-acylsphingosine + UDP-D-galactose(2-) => N-acyl-beta-D-galactosylsphingosine + H+ + UDP(3-) | cytoplasm | - | - | -
RE2680 | D-glucosyl-N-acylsphingosine + UDP-D-galactose(2-) => beta-D-galactosyl-(1->4)-beta-D-glucosyl-(1<->1)-N-acylsphingosine + H+ + UDP(3-) | cytoplasm | - | - | -
RE2717 | psychosine(1+) + H2O <=> D-galactose + sphingosine(1+) | lysosome | - | HGNC:4115 | -

Subsystem: Glycosphingolipid metabolism